Transport, Mitochondrial in Saccharomyces cerevisiae S288C
Subsystem of Results_151012_ethanol_0.25_iMM904_NADcorrected_1127_FTHFLm_YPEtoh_g_m_n_c (tlawrence3/Tasmanian-Devil), a genome-scale metabolic model of Saccharomyces cerevisiae S288C. It holds 62 reactions and 10 genes.
The model file names no subsystems; reactions are grouped by the subsystem or pathway that their identifiers have in BiGG, VMH, KEGG or MetaCyc, so a group may be only a fragment of its pathway.

- 2 Dehydro 3 deoxy D arabino heptonate 7 phosphate [cytosol] <-> 2 Dehydro 3 deoxy D arabino heptonate 7 phosphate [mitochondrion]. 2 Dehydro 3 deoxy D arabino heptonate7 phohsphate mitochondrial transport via diffusion, no gene assigned.
- 2_methylbutyraldehyde [cytosol] <-> 2_methylbutyraldehyde [mitochondrion]. 2 Methylbutanal transport  mitochondrial, no gene assigned.
- 2 methyl 1 butanol [cytosol] <-> 2 methyl 1 butanol [mitochondrion]. 2 methyl 1 butanol transport  mitochondrial, no gene assigned.
- 2_methylpropanal [cytosol] <-> 2_methylpropanal [mitochondrion]. 2 methylpropanal transport  mitochondrial, no gene assigned.
- 2_Oxobutanoate [cytosol] <-> 2_Oxobutanoate [mitochondrion]. 2obut transporter  mitochondrial, no gene assigned.
- 2_Oxoadipate [mitochondrion] -> 2_Oxoadipate [cytosol]. 2 oxoadipate transport out of mitochondria via diffusion, no gene assigned.
- 2_phenylethanol [mitochondrion] <-> 2_phenylethanol [cytosol]. 2 phenylethanol reversible transport  mitochondrial, no gene assigned.
- 3 4 Hydroxyphenyl pyruvate [cytosol] <-> 3 4 Hydroxyphenyl pyruvate [mitochondrion]. 3  4 hydroxyphenyl pyruvate mitochondrial transport via proton symport, no gene assigned.
- 3 Carboxy 3 hydroxy 4 methylpentanoate [cytosol] <-> 3 Carboxy 3 hydroxy 4 methylpentanoate [mitochondrion]. 2 Isopropylmalate transport  diffusion  mitochondrial, no gene assigned.
- 3 Hexaprenyl 4 5 dihydroxybenzoate [cytosol] <-> 3 Hexaprenyl 4 5 dihydroxybenzoate [mitochondrion]. 3 Hexaprenyl 4 5 dihydroxybenzoate transport  mitochondrial, no gene assigned.
- 3_Methylbutanal [cytosol] <-> 3_Methylbutanal [mitochondrion]. 3 methylbutanal transport  mitochondrial, no gene assigned.
- 3 Methyl 2 oxobutanoate [cytosol] <-> 3 Methyl 2 oxobutanoate [mitochondrion]. 3 methyl 2 oxobutanoate transport  diffusion  mitochondrial, no gene assigned.
- S 3 Methyl 2 oxopentanoate [cytosol] <-> S 3 Methyl 2 oxopentanoate [mitochondrion]. 3 Methyl 2 oxopentanoate transport  diffusion  mitochondrial, no gene assigned.
- 3 Hexaprenyl 4 hydroxybenzoate [cytosol] <-> 3 Hexaprenyl 4 hydroxybenzoate [mitochondrion]. 3 Octaprenyl 4 hydroxybenzoate mitochondrial transport, no gene assigned.
- 4_Aminobenzoate [cytosol] <-> 4_Aminobenzoate [mitochondrion]. 4 Aminobenzoate mitochondrial transport via diffusion, no gene assigned.
- 4_Hydroxybenzoate [cytosol] <-> 4_Hydroxybenzoate [mitochondrion]. 4 Hydroxybenzoate mitochondrial transport, no gene assigned.
- Acetaldehyde [mitochondrion] <-> Acetaldehyde [cytosol]. Acetaldehyde mitochondrial diffusion, no gene assigned.
- O_Acetylcarnitine [cytosol] -> O_Acetylcarnitine [mitochondrion]. O acetylcarnintine transport into mitochondria via diffusion, no gene assigned.
- Acetate [cytosol] <-> Acetate [mitochondrion]. Acetate transport  mitochondrial, no gene assigned.
- S Adenosyl L homocysteine [cytosol] <-> S Adenosyl L homocysteine [mitochondrion]. S adenosyl L homocysteine reversible transport  mitochondrial, no gene assigned.
- L_Alanine [mitochondrion] -> L_Alanine [cytosol]. Alanine transport from mitochondia to cytoplasm, no gene assigned.
- S Adenosyl L methionine [cytosol] <-> S Adenosyl L methionine [mitochondrion]. S Adenosyl L methionine reversible transport  mitochondrial, encoded by PET8 [YNL003C].
- Citrate [cytosol] + Phosphoenolpyruvate [mitochondrion] <-> Citrate [mitochondrion] + Phosphoenolpyruvate [cytosol]. Citrate transport  mitochondrial, encoded by CTP1 [YBR291C].
- Citrate [cytosol] + L_Malate [mitochondrion] <-> Citrate [mitochondrion] + L_Malate [cytosol]. Citrate transport  mitochondrial, encoded by CTP1 [YBR291C].
- Citrate [cytosol] + Isocitrate [mitochondrion] <-> Citrate [mitochondrion] + Isocitrate [cytosol]. Citrate transport  mitochondrial, encoded by CTP1 [YBR291C].
- L_Malate [cytosol] <-> L_Malate [mitochondrion]. Malate transport  mitochondrial, encoded by DIC1 [YLR348C].
- CO2 [cytosol] <-> CO2 [mitochondrion]. CO2 transport  diffusion   mitochondrial, no gene assigned.
- Coenzyme_A [cytosol] -> Coenzyme_A [mitochondrion]. CoA transporter  mitochondrial   irreversible, encoded by LEU5 [YHR002W].
- O_Acetylcarnitine [cytosol] + L_Carnitine [mitochondrion] -> O_Acetylcarnitine [mitochondrion] + L_Carnitine [cytosol]. Carnithine acetylcarnithine carrier  mitochondrial, encoded by CRC1 [YOR100C].
- L_Carnitine [mitochondrion] -> L_Carnitine [cytosol]. L carnitine transport out of mitochondria via diffusion, no gene assigned.
- Dihydroxyacetone_phosphate [mitochondrion] -> Dihydroxyacetone_phosphate [cytosol]. Dihydroxyacetone phosphate transport  mitochondrial, no gene assigned.
- Dihydroneopterin [cytosol] <-> Dihydroneopterin [mitochondrion]. Dhnpt mitochondrial transport (EC 5.1.99.), no gene assigned.
- Dihydropteroate [cytosol] <-> Dihydropteroate [mitochondrion]. Dihydropteroate mitochondrial transport via diffusion, no gene assigned.
- D_Lactate [cytosol] <-> D_Lactate [mitochondrion]. D lactate transport  mitochondrial, no gene assigned.
- D_Lactate [cytosol] + Pyruvate [mitochondrion] <-> D_Lactate [mitochondrion] + Pyruvate [cytosol]. D lactatepyruvate antiport  mitochondrial, no gene assigned.
- Pyruvate [cytosol] <-> Pyruvate [mitochondrion]. Pyruvate mitochondrial transport via proton symport, no gene assigned.
- D Erythrose 4 phosphate [cytosol] <-> D Erythrose 4 phosphate [mitochondrion]. D erythrose 4 phosphate mtiochondrial transport via diffusion, no gene assigned.
- Ethanol [cytosol] <-> Ethanol [mitochondrion]. Ethanol transport to mitochondria  diffusion, no gene assigned.
- Glycolaldehyde [cytosol] <-> Glycolaldehyde [mitochondrion]. Glycoaldehyde mitochondrial transport, no gene assigned.
- L_Glutamate [cytosol] -> L_Glutamate [mitochondrion]. L glutamate transport into mitochondria via hydroxide ion antiport, no gene assigned.
- L_Glutamate [cytosol] -> L_Glutamate [mitochondrion]. Glutamate transport  uniporter   mitochondrial, encoded by AGC1 [YPR021C].
- Glycerol 3 phosphate [cytosol] -> Glycerol 3 phosphate [mitochondrion]. Glycerol 3 phosphate shuttle, no gene assigned.
- Glycine [cytosol] <-> Glycine [mitochondrion]. Glycine mitochondrial transport via proton symport, no gene assigned.
- GDP -> GTP in the mitochondrion. GTPGDP translocase  mitochondrial  electroneutral, encoded by GGC1 [YDL198C].
- Hydroxymethylglutaryl_CoA [cytosol] <-> Hydroxymethylglutaryl_CoA [mitochondrion]. Hydroxymethylglutaryl CoA reversible mitochondrial transport, no gene assigned.
- Isoamyl_alcohol [cytosol] <-> Isoamyl_alcohol [mitochondrion]. Isoamyl alcohol transport  mitochondrial, no gene assigned.
- isobutyl_alcohol [cytosol] <-> isobutyl_alcohol [mitochondrion]. Isobutyl alcohol transport  mitochondrial, no gene assigned.
- Indole 3 acetaldehyde [cytosol] <-> Indole 3 acetaldehyde [mitochondrion]. Indole 3 acetaldehyde mitochondrial transport via diffusion, no gene assigned.
- Indole 3 ethanol [cytosol] <-> Indole 3 ethanol [mitochondrion]. Tryptophol transport  mitochondrial, no gene assigned.
- Isopentenyl_diphosphate [cytosol] <-> Isopentenyl_diphosphate [mitochondrion]. Isopentenyl diphosphate transport  mitochondrial, no gene assigned.
- Oxaloacetate [cytosol] <-> Oxaloacetate [mitochondrion]. Oxaloacetate transport  mitochondrial, encoded by OAC1 [YKL120W].
- Ornithine [mitochondrion] <-> Ornithine [cytosol]. Ornithine mitochondrial transport via proton antiport, encoded by ORT1 [YOR130C].
- Phenylacetaldehyde [cytosol] <-> Phenylacetaldehyde [mitochondrion]. Phenylacetaldehyde transport  mitochondrial, no gene assigned.
- Pantetheine 4 phosphate [cytosol] <-> Pantetheine 4 phosphate [mitochondrion]. Panthetheine 4  phosphate reversible mitochondrial transport, no gene assigned.
- Adenosine 3 5 bisphosphate [cytosol] <-> Adenosine 3 5 bisphosphate [mitochondrion]. Adenosine 3  5  bisphosphate mitochondrial transport, no gene assigned.
- all trans Pentaprenyl diphosphate [cytosol] <-> all trans Pentaprenyl diphosphate [mitochondrion]. All trans Pentaprenyl diphosphate transport  mitochondrial, no gene assigned.
- L_Proline [cytosol] <-> L_Proline [mitochondrion]. L proline transport  mitochondrial, no gene assigned.
- L_Serine [cytosol] <-> L_Serine [mitochondrion]. Serine mitochondrial transport via proton symport, no gene assigned.
- Succinate [cytosol] -> Succinate [mitochondrion]. Succinate transport  mitochondrial, encoded by DIC1 [YLR348C].
- Fumarate [mitochondrion] + Succinate [cytosol] -> Fumarate [cytosol] + Succinate [mitochondrion]. Succinate fumarate transport  mitochondrial, encoded by SFC1 [YJR095W] or DIC1 [YLR348C].
- L_Aspartate [mitochondrion] + L_Glutamate [cytosol] -> L_Aspartate [cytosol] + L_Glutamate [mitochondrion]. Aspartate glutamate transporter, encoded by AGC1 [YPR021C].
- L_Aspartate [cytosol] <-> L_Aspartate [mitochondrion]. Aspartate mitochondrial transport via proton symport, no gene assigned.